One subsystem of C_acetobutylicum (DriesClose/Validation-PaRMMoSaHN), a genome-scale metabolic model of an organism or community that the file does not name: 34 reactions and 16 genes.

reaction | equation | compartment | EC | gene rule | PMID
Ethanol:NADP+ oxidoreductase | NADP + Ethanol <-> H+ + NADPH + Acetaldehyde | cytosol | 1.1.1.2 | BCPNCO_16855 or BCPNCO_16860 or BCPNCO_17335 | -
Glycerol:NADP+ oxidoreductase | NADP + Glycerol <-> H+ + NADPH + D-Glyceraldehyde | cytosol | 1.1.1.2 | BCPNCO_10105 or BCPNCO_16855 or BCPNCO_16860 or BCPNCO_17335 | -
butanal:NAD+ oxidoreductase (CoA-acylating) | NAD + CoA + Butanal <-> H+ + NADH + Butyryl-CoA | cytosol | 1.2.1.57 | BCPNCO_19285 or BCPNCO_19935 | -
butanal:NADP+ oxidoreductase (CoA-acylating) | NADP + CoA + Butanal <-> H+ + NADPH + Butyryl-CoA | cytosol | 1.2.1.57 | BCPNCO_19285 or BCPNCO_19935 | -
butanoyl-CoA:acetyl-CoA C-butanoyltransferase | Acetyl-CoA + Butyryl-CoA <-> CoA + 3-Oxohexanoyl-CoA | cytosol | 2.3.1.9, 2.3.1.16 | BCPNCO_14705 or BCPNCO_19510 | -
(S)-Hydroxyhexanoyl-CoA:NAD+ oxidoreductase | NAD + (S)-Hydroxyhexanoyl-CoA <-> H+ + NADH + 3-Oxohexanoyl-CoA | cytosol | 1.1.1.35 | BCPNCO_13885 | -
(S)-3-Hydroxybutanoyl-CoA:NAD+ oxidoreductase | NAD + (S)-3-Hydroxybutyryl-CoA <-> H+ + NADH + Acetoacetyl-CoA | cytosol | 1.1.1.35 | BCPNCO_13885 | -
Acetyl-CoA:acetyl-CoA C-acetyltransferase | 2 Acetyl-CoA <-> CoA + Acetoacetyl-CoA | cytosol | 2.3.1.16, 2.3.1.9 | BCPNCO_14705 or BCPNCO_19510 | -
indole-3-ethanol:NADP+ oxidoreductase | NADP + Tryptophol <-> H+ + NADPH + Indoleacetaldehyde | cytosol | 1.1.1.2 | BCPNCO_16855 or BCPNCO_16860 or BCPNCO_17335 | -
(S)-3-Hydroxybutanoyl-CoA hydro-lyase | (S)-3-Hydroxybutyryl-CoA <-> H2O + Crotonyl-CoA | cytosol | 4.2.1.55 | BCPNCO_13905 | -
(3R)-3-Hydroxybutanoyl-CoA hydro-lyase | (R)-3-Hydroxybutanoyl-CoA <-> H2O + Crotonyl-CoA | cytosol | 4.2.1.55 | BCPNCO_13905 | -
rxn03874 | H2O + H+ + Crotonyl-CoA <-> 3-Hydroxybutanoyl-CoA | cytosol | 4.2.1.55 | BCPNCO_13905 | -
Butyryl-CoA dehydrogenase (Etf complex) | 2 NADH + Crotonyl-CoA + 2 Oxidizedferredoxin -> 2 NAD + Butyryl-CoA + 2 Reducedferredoxin | cytosol | 1.3.1.109 | (BCPNCO_12975 or BCPNCO_13890) and (BCPNCO_12980 or BCPNCO_13895) | -
pyruvate ferredoxin oxidoreductase | H+ + CO2 + Acetyl-CoA + 2 Reducedferredoxin <-> Pyruvate + CoA + 2 Oxidizedferredoxin | cytosol | 1.2.7.1, 1.2.7.2 | BCPNCO_12770 | -
PDH2 | 2 H+ + Pyruvate + CoA + FMN -> CO2 + Acetyl-CoA + FMNH2 | cytosol | 1.2.7.1, 1.2.7.2 | BCPNCO_12770 | -
2-oxobutanoate:ferredoxin 2-oxidoreductase (CoA-propionylating) | CoA + 2-Oxobutyrate + 2 Oxidizedferredoxin -> H+ + CO2 + Propionyl-CoA + 2 Reducedferredoxin | cytosol | 1.2.7.1, 1.2.7.2 | - | -
(S)-3-Hydroxyhexadecanoyl-CoA:NAD+ oxidoreductase | NAD + (S)-3-Hydroxyhexadecanoyl-CoA <-> H+ + NADH + 3-Oxopalmitoyl-CoA | cytosol | 1.1.1.35 | BCPNCO_13885 | -
(S)-3-Hydroxydodecanoyl-CoA:NAD+ oxidoreductase | NAD + (S)-3-Hydroxydodecanoyl-CoA <-> H+ + NADH + 3-Oxododecanoyl-CoA | cytosol | 1.1.1.35 | BCPNCO_13885 | -
(S)-Hydroxydecanoyl-CoA:NAD+ oxidoreductase | NAD + (S)-Hydroxydecanoyl-CoA <-> H+ + NADH + 3-Oxodecanoyl-CoA | cytosol | 1.1.1.35 | BCPNCO_13885 | -
(S)-Hydroxyoctanoyl-CoA:NAD+ oxidoreductase | NAD + (S)-Hydroxyoctanoyl-CoA <-> H+ + NADH + 3-Oxooctanoyl-CoA | cytosol | 1.1.1.35 | BCPNCO_13885 | -
3alpha,7alpha,24-trihydroxy-5beta-cholestanoyl-CoA:NAD+ oxidoreductase | NAD + 3alpha,7alpha,24-Trihydroxy-5beta-cholestanoyl-CoA <-> H+ + NADH + 3alpha,7alpha-Dihydroxy-5beta-24-oxocholestanoyl-CoA | cytosol | 1.1.1.35 | BCPNCO_13885 | -
3alpha,7alpha,12alpha,24-tetrahydroxy-5beta-cholestanoyl-CoA:NAD+ oxidoreductase | NAD + 3alpha,7alpha,12alpha,24-Tetrahydroxy-5beta-cholestanoyl-CoA <-> H+ + NADH + 3alpha,7alpha,12alpha-Trihydroxy-5beta-24-oxocholestanoyl-CoA | cytosol | 1.1.1.35 | BCPNCO_13885 | -
3alpha,7alpha,12alpha,24-tetrahydroxy-5beta-cholestanoyl-CoA:NAD+ oxidoreductase | NAD + (24R,25R)-3alpha,7alpha,12alpha,24-Tetrahydroxy-5beta-cholestan-26- oyl-CoA <-> H+ + NADH + 3alpha,7alpha,12alpha-Trihydroxy-5beta-24-oxocholestanoyl-CoA | cytosol | 1.1.1.35 | BCPNCO_13885 | -
6-Hydroxyhexanoate:NADP+ oxidoreductase | NADP + 6-Hydroxyhexanoate <-> H+ + NADPH + 6-Oxohexanoate | cytosol | 1.1.1.2 | BCPNCO_16855 or BCPNCO_16860 or BCPNCO_17335 | -
(3S)-3-Hydroxyacyl-CoA:NAD+ oxidoreductase | NAD + (Hydroxymethylphenyl)succinyl-CoA <-> H+ + NADH + Benzoylsuccinyl-CoA | cytosol | 1.1.1.35 | BCPNCO_13885 | -
(S)-3-hydroxyacyl-CoA:NAD+ oxidoreductase | H+ + NADH + 3-Oxoadipyl-CoA -> NAD + (3S)-3-Hydroxyadipyl-CoA | cytosol | 1.1.1.35 | BCPNCO_13885 | -
(3S)-3-Hydroxyacyl-CoA:NAD+ oxidoreductase | NAD + (S)-3-Hydroxyacyl-CoA <-> H+ + NADH + 3-Oxoacyl-CoA | cytosol | 1.1.1.35 | BCPNCO_13885 | -
(S)-3-Hydroxytetradecanoyl-CoA:NAD+ oxidoreductase | H+ + NADH + 3-Oxotetradecanoyl-CoA -> NAD + (S)-3-Hydroxytetradecanoyl-CoA | cytosol | 1.1.1.35 | BCPNCO_13885 | -
rxn07680 | NAD + 3-Hydroxy-OPC8-CoA <-> H+ + NADH + 3-Oxo-OPC8-CoA | cytosol | 1.1.1.35 | BCPNCO_13885 | -
rxn07684 | NAD + 3-Hydroxy-OPC6-CoA <-> H+ + NADH + 3-Oxo-OPC6-CoA | cytosol | 1.1.1.35 | BCPNCO_13885 | -
rxn07688 | NAD + 3-Hydroxy-OPC4-CoA <-> H+ + NADH + 3-Oxo-OPC4-CoA | cytosol | 1.1.1.35 | BCPNCO_13885 | -
3-hydroxy-5-methylhex-4-enoyl-CoA:NAD+ oxidoreductase | NAD + 3-Hydroxy-5-methylhex-4-enoyl-CoA <-> H+ + NADH + 5-Methyl-3-oxo-4-hexenoyl-CoA | cytosol | 1.1.1.35 | BCPNCO_13885 | -
3-hydroxyacyl-CoA dehydrogenase (3-oxooctadecanoyl-CoA) | NAD + (S)-3-Hydroxyoctadecanoyl-CoA -> H+ + NADH + 3-Oxostearoyl-CoA | cytosol | 1.1.1.35 | BCPNCO_13885 | -
3-Hydroxy-2-methylpropanoate:NAD+ oxidoreductase | NAD + (2R)-3-hydroxy-2-methylpropanoate <-> H+ + NADH + (2S)-2-methyl-3-oxopropanoate | cytosol | 1.1.1.35 | BCPNCO_13885 or BCPNCO_17085 | -

Genes: BCPNCO_14705, BCPNCO_19510, BCPNCO_16855, BCPNCO_16860, BCPNCO_17335, BCPNCO_10105, BCPNCO_19285, BCPNCO_19935, BCPNCO_13885, BCPNCO_13905, BCPNCO_12770, BCPNCO_17085, BCPNCO_12975, BCPNCO_13890, BCPNCO_12980, BCPNCO_13895

Subsystem: pyruvate fermentation to butanol I